2702.185 (emmamglass/Gardnerella_Pangenome): Porphyrin and chlorophyll metabolism
Organism: Gardnerella vaginalis
12 reactions and 12 genes.
The model file names no subsystems; reactions are grouped by the subsystem or pathway that their identifiers have in BiGG, VMH, KEGG or MetaCyc, so a group may be only a fragment of its pathway.
The model names genes by KEGG entries, such as fpra:CG447_11805. These are probably homologs, not this organism's own genes.

- Cobalt-precorrin 5B + S-Adenosyl-L-methionine <=> Cobalt-precorrin 6 + S-Adenosyl-homocysteine + H+ in the cytosol. S-Adenosyl-L-Methionine:Cobalt-Precorrin-5B (C1)-Methyltransferase (EC 2.1.1.195), encoded by fpra:CG447_11805 or pth:PTH_0951.
- tRNA-Glu + ATP + L-Glutamate <=> L-Glutamyl-tRNA-Glu + PPi + AMP + H+ in the cytosol. Glutamate--Trna Ligase (EC 6.1.1.17, 6.1.1.24), encoded by gvh:HMPREF9231_0209 or bast:BAST_1520.
- Dimethylbenzimidazole + Nicotinate ribonucleotide <=> alpha-Ribazole 5'-phosphate + H+ + Niacin in the cytosol. CobT (EC 2.4.2.21), encoded by bpsa:BBU_1201.
- H2O + alpha-Ribazole 5'-phosphate => alpha-Ribazole + Phosphate in the cytosol. alpha-ribazole 5-phosphate phosphatase (EC 3.1.3.73), encoded by cjk:jk0669.
- Mg + Protoporphyrin + H2O + ATP <=> Mg-protoporphyrin IX + ADP + Phosphate + 3 H+ in the cytosol. Magnesium-protoporphyrin IX chelatase (EC 6.6.1.1), encoded by mka:MK0192 or ssan:NX02_18490.
- Co2+ + Sirohydrochlorin <=> Cobalt-precorrin 2 + 2 H+ in the cytosol. Anaerobic Cobalt Chelatase (EC 4.99.1.3), encoded by kal:KALB_1452.
- Mg-Protoporphyrin IX 13-monomethyl ester + H2O + A <=> 13(1)-Hydroxy-Mg-protoporphyrin IX 13-monomethyl ester + AH2 in the cytosol. rxn11665, encoded by cyj:Cyan7822_3999.
- 13(1)-Hydroxy-Mg-protoporphyrin IX 13-monomethyl ester + A <=> 13(1)-Oxo-Mg-protoporphyrin IX 13-monomethyl ester + AH2 in the cytosol. rxn11666, encoded by cyj:Cyan7822_3999.
- 13(1)-Oxo-Mg-protoporphyrin IX 13-monomethyl ester + A <=> Divinylprotochlorophyllide + AH2 in the cytosol. rxn11667, encoded by cyj:Cyan7822_3999.
- L-Glutamate1-semialdehyde <=> 5-Aminolevulinate in the cytosol. (S)-4-Amino-5-oxopentanoate 4,5-aminomutase (EC 5.4.3.8), encoded by ckp:ckrop_1905.
- CoproporphyrinogenIII + 2 S-Adenosyl-L-methionine <=> ProtoporphyrinogenIX + 2 5'-Deoxyadenosine + 2 CO2 + 2 L-Methionine in the cytosol. Coproporphyrinogen-Iii:S-Adenosyl-L-Methionine Oxidoreductase(Decarboxylating) (EC 1.3.98.3, 1.3.99.22), encoded by dfo:Dform_00671.
- 4 Fe2+ + O2 + 4 H+ <=> 4 fe3 + 2 H2O in the cytosol. Fe(II):oxygen oxidoreductase (EC 1.16.3.1), no gene assigned.

Genes: fpra:CG447_11805, pth:PTH_0951, gvh:HMPREF9231_0209, bast:BAST_1520, bpsa:BBU_1201, mka:MK0192, ssan:NX02_18490, kal:KALB_1452, cyj:Cyan7822_3999, ckp:ckrop_1905, cjk:jk0669, dfo:Dform_00671